2-acylglycerol O-acyltransferase 2 (gene MOGAT2, UniProt Q3SYC2, HMDBP03089, locus 11q13.5); also called Acyl-CoA:monoacylglycerol acyltransferase 2, Diacylglycerol O-acyltransferase candidate 5, Diacylglycerol acyltransferase 2-like protein 5, MGAT2, Monoacylglycerol O-acyltransferase 2, hDC5, hMGAT2 (part 45 of 49)

Organism: Homo sapiens

Associated metabolites:
PA(20:5(5Z,8Z,11Z,14Z,16E)-OH(18R)/24:1(15Z)); PA(20:5(5Z,8Z,11Z,14Z,16E)-OH(18R)/2:0); PA(20:5(5Z,8Z,11Z,14Z,16E)-OH(18R)/8:0); PA(20:5(5Z,8Z,11Z,14Z,16E)-OH(18R)/a-13:0); PA(20:5(5Z,8Z,11Z,14Z,16E)-OH(18R)/a-15:0); PA(20:5(5Z,8Z,11Z,14Z,16E)-OH(18R)/a-17:0); PA(20:5(5Z,8Z,11Z,14Z,16E)-OH(18R)/a-21:0); PA(20:5(5Z,8Z,11Z,14Z,16E)-OH(18R)/a-25:0); PA(20:5(5Z,8Z,11Z,14Z,16E)-OH(18R)/i-12:0); PA(20:5(5Z,8Z,11Z,14Z,16E)-OH(18R)/i-13:0); PA(20:5(5Z,8Z,11Z,14Z,16E)-OH(18R)/i-14:0); PA(20:5(5Z,8Z,11Z,14Z,16E)-OH(18R)/i-15:0); PA(20:5(5Z,8Z,11Z,14Z,16E)-OH(18R)/i-16:0); PA(20:5(5Z,8Z,11Z,14Z,16E)-OH(18R)/i-17:0); PA(20:5(5Z,8Z,11Z,14Z,16E)-OH(18R)/i-18:0); PA(20:5(5Z,8Z,11Z,14Z,16E)-OH(18R)/i-19:0); PA(20:5(5Z,8Z,11Z,14Z,16E)-OH(18R)/i-20:0); PA(20:5(5Z,8Z,11Z,14Z,16E)-OH(18R)/i-21:0); PA(20:5(5Z,8Z,11Z,14Z,16E)-OH(18R)/i-22:0); PA(20:5(5Z,8Z,11Z,14Z,16E)-OH(18R)/i-24:0); PA(20:5(5Z,8Z,11Z,14Z,16E)-OH(18R)/P-16:0); PA(20:5(5Z,8Z,11Z,14Z,17Z)/14:0); PA(20:5(5Z,8Z,11Z,14Z,17Z)/14:1(9Z)); PA(20:5(5Z,8Z,11Z,14Z,17Z)/15:0); PA(20:5(5Z,8Z,11Z,14Z,17Z)/16:0); PA(20:5(5Z,8Z,11Z,14Z,17Z)/16:1(9Z)); PA(20:5(5Z,8Z,11Z,14Z,17Z)/18:0); PA(20:5(5Z,8Z,11Z,14Z,17Z)/18:1(11Z)); PA(20:5(5Z,8Z,11Z,14Z,17Z)/18:1(12Z)-2OH(9,10)); PA(20:5(5Z,8Z,11Z,14Z,17Z)/18:1(12Z)-O(9S,10R)); PA(20:5(5Z,8Z,11Z,14Z,17Z)/18:1(9Z)); PA(20:5(5Z,8Z,11Z,14Z,17Z)/18:1(9Z)-O(12,13)); PA(20:5(5Z,8Z,11Z,14Z,17Z)/18:2(10E,12Z)+=O(9)); PA(20:5(5Z,8Z,11Z,14Z,17Z)/18:2(9Z,11E)+=O(13)); PA(20:5(5Z,8Z,11Z,14Z,17Z)/18:2(9Z,12Z)); PA(20:5(5Z,8Z,11Z,14Z,17Z)/18:3(10,12,15)-OH(9)); PA(20:5(5Z,8Z,11Z,14Z,17Z)/18:3(6Z,9Z,12Z)); PA(20:5(5Z,8Z,11Z,14Z,17Z)/18:3(9,11,15)-OH(13)); PA(20:5(5Z,8Z,11Z,14Z,17Z)/18:3(9Z,12Z,15Z)); PA(20:5(5Z,8Z,11Z,14Z,17Z)/18:4(6Z,9Z,12Z,15Z)); PA(20:5(5Z,8Z,11Z,14Z,17Z)/20:0); PA(20:5(5Z,8Z,11Z,14Z,17Z)/20:1(11Z)); PA(20:5(5Z,8Z,11Z,14Z,17Z)/20:2(11Z,14Z)); PA(20:5(5Z,8Z,11Z,14Z,17Z)/20:3(5Z,11Z,14Z)-O(8,9)); PA(20:5(5Z,8Z,11Z,14Z,17Z)/20:3(5Z,8Z,11Z)); PA(20:5(5Z,8Z,11Z,14Z,17Z)/20:3(5Z,8Z,11Z)-O(14R,15S)); PA(20:5(5Z,8Z,11Z,14Z,17Z)/20:3(5Z,8Z,14Z)-O(11S,12R)); PA(20:5(5Z,8Z,11Z,14Z,17Z)/20:3(6,8,11)-OH(5)); PA(20:5(5Z,8Z,11Z,14Z,17Z)/20:3(8Z,11Z,14Z)); PA(20:5(5Z,8Z,11Z,14Z,17Z)/20:3(8Z,11Z,14Z)-2OH(5,6)); PA(20:5(5Z,8Z,11Z,14Z,17Z)/20:3(8Z,11Z,14Z)-O(5,6)); PA(20:5(5Z,8Z,11Z,14Z,17Z)/20:4(5E,8Z,12Z,14Z)-OH(11R)); PA(20:5(5Z,8Z,11Z,14Z,17Z)/20:4(5Z,7E,11Z,14Z)-OH(9)); PA(20:5(5Z,8Z,11Z,14Z,17Z)/20:4(5Z,8Z,10E,14Z)-OH(12S)); PA(20:5(5Z,8Z,11Z,14Z,17Z)/20:4(5Z,8Z,11Z,13E)+=O(15)); PA(20:5(5Z,8Z,11Z,14Z,17Z)/20:4(5Z,8Z,11Z,13E)-OH(15S)); PA(20:5(5Z,8Z,11Z,14Z,17Z)/20:4(5Z,8Z,11Z,14Z)); PA(20:5(5Z,8Z,11Z,14Z,17Z)/20:4(5Z,8Z,11Z,14Z)-OH(16R)); PA(20:5(5Z,8Z,11Z,14Z,17Z)/20:4(5Z,8Z,11Z,14Z)-OH(17)); PA(20:5(5Z,8Z,11Z,14Z,17Z)/20:4(5Z,8Z,11Z,14Z)-OH(18R)); PA(20:5(5Z,8Z,11Z,14Z,17Z)/20:4(5Z,8Z,11Z,14Z)-OH(19S)); PA(20:5(5Z,8Z,11Z,14Z,17Z)/20:4(5Z,8Z,11Z,14Z)-OH(20)); PA(20:5(5Z,8Z,11Z,14Z,17Z)/20:4(6E,8Z,11Z,13E)-2OH(5S,15S)); PA(20:5(5Z,8Z,11Z,14Z,17Z)/20:4(6E,8Z,11Z,14Z)+=O(5)); PA(20:5(5Z,8Z,11Z,14Z,17Z)/20:4(6E,8Z,11Z,14Z)-OH(5S)); PA(20:5(5Z,8Z,11Z,14Z,17Z)/20:4(6Z,8E,10E,14Z)-2OH(5S,12R)); PA(20:5(5Z,8Z,11Z,14Z,17Z)/20:4(7E,9E,11Z,13E)-3OH(5S,6R,15S)); PA(20:5(5Z,8Z,11Z,14Z,17Z)/20:4(8Z,11Z,14Z,17Z)); PA(20:5(5Z,8Z,11Z,14Z,17Z)/20:4(8Z,11Z,14Z,17Z)-2OH(5S,6R)); PA(20:5(5Z,8Z,11Z,14Z,17Z)/20:5(5Z,8Z,10E,14Z,17Z)-OH(12)); PA(20:5(5Z,8Z,11Z,14Z,17Z)/20:5(5Z,8Z,11Z,14Z,16E)-OH(18)); PA(20:5(5Z,8Z,11Z,14Z,17Z)/20:5(5Z,8Z,11Z,14Z,16E)-OH(18R)); PA(20:5(5Z,8Z,11Z,14Z,17Z)/20:5(5Z,8Z,11Z,14Z,17Z)); PA(20:5(5Z,8Z,11Z,14Z,17Z)/20:5(6E,8Z,11Z,14Z,17Z)-OH(5)); PA(20:5(5Z,8Z,11Z,14Z,17Z)/20:5(7Z,9Z,11E,13E,17Z)-3OH(5,6,15)); PA(20:5(5Z,8Z,11Z,14Z,17Z)/22:0); PA(20:5(5Z,8Z,11Z,14Z,17Z)/22:1(13Z)); PA(20:5(5Z,8Z,11Z,14Z,17Z)/22:2(13Z,16Z)); PA(20:5(5Z,8Z,11Z,14Z,17Z)/22:4(7Z,10Z,13Z,16Z)); PA(20:5(5Z,8Z,11Z,14Z,17Z)/22:5(4Z,7Z,10Z,13Z,16Z)); PA(20:5(5Z,8Z,11Z,14Z,17Z)/22:5(4Z,7Z,10Z,13Z,19Z)-O(16,17)); PA(20:5(5Z,8Z,11Z,14Z,17Z)/22:5(7Z,10Z,13Z,16Z,19Z)); PA(20:5(5Z,8Z,11Z,14Z,17Z)/22:6(4Z,7Z,10Z,12E,16Z,19Z)-OH(14)); PA(20:5(5Z,8Z,11Z,14Z,17Z)/22:6(4Z,7Z,10Z,13E,15E,19Z)-OH(17)); PA(20:5(5Z,8Z,11Z,14Z,17Z)/22:6(4Z,7Z,10Z,13Z,16Z,19Z)); PA(20:5(5Z,8Z,11Z,14Z,17Z)/22:6(4Z,7Z,11E,13Z,15E,19Z)-2OH(10S,17)); PA(20:5(5Z,8Z,11Z,14Z,17Z)/22:6(4Z,8Z,10Z,13Z,16Z,19Z)-OH(7)); PA(20:5(5Z,8Z,11Z,14Z,17Z)/22:6(5Z,7Z,10Z,13Z,16Z,19Z)-OH(4)); PA(20:5(5Z,8Z,11Z,14Z,17Z)/22:6(5Z,8E,10Z,13Z,15E,19Z)-2OH(7S, 17S)); PA(20:5(5Z,8Z,11Z,14Z,17Z)/24:0); PA(20:5(5Z,8Z,11Z,14Z,17Z)/24:1(15Z)); PA(20:5(5Z,8Z,11Z,14Z,17Z)/5-iso PGF2VI); PA(20:5(5Z,8Z,11Z,14Z,17Z)/6 keto-PGF1alpha); PA(20:5(5Z,8Z,11Z,14Z,17Z)/LTE4); PA(20:5(5Z,8Z,11Z,14Z,17Z)/PGD1); PA(20:5(5Z,8Z,11Z,14Z,17Z)/PGD2); PA(20:5(5Z,8Z,11Z,14Z,17Z)/PGE1); PA(20:5(5Z,8Z,11Z,14Z,17Z)/PGE2); PA(20:5(5Z,8Z,11Z,14Z,17Z)/PGF1alpha); PA(20:5(5Z,8Z,11Z,14Z,17Z)/PGF2alpha); PA(20:5(5Z,8Z,11Z,14Z,17Z)/PGJ2); PA(20:5(5Z,8Z,11Z,14Z,17Z)/TXB2); PA(20:5(6E,8Z,11Z,14Z,17Z)-OH(5)/10:0); PA(20:5(6E,8Z,11Z,14Z,17Z)-OH(5)/12:0); PA(20:5(6E,8Z,11Z,14Z,17Z)-OH(5)/13:0); PA(20:5(6E,8Z,11Z,14Z,17Z)-OH(5)/14:0); PA(20:5(6E,8Z,11Z,14Z,17Z)-OH(5)/14:1(9Z)); PA(20:5(6E,8Z,11Z,14Z,17Z)-OH(5)/15:0); PA(20:5(6E,8Z,11Z,14Z,17Z)-OH(5)/16:0); PA(20:5(6E,8Z,11Z,14Z,17Z)-OH(5)/16:1(9Z)); PA(20:5(6E,8Z,11Z,14Z,17Z)-OH(5)/17:0); PA(20:5(6E,8Z,11Z,14Z,17Z)-OH(5)/18:0); PA(20:5(6E,8Z,11Z,14Z,17Z)-OH(5)/18:1(11Z)); PA(20:5(6E,8Z,11Z,14Z,17Z)-OH(5)/18:1(9Z)); PA(20:5(6E,8Z,11Z,14Z,17Z)-OH(5)/18:2(9Z,11Z)); PA(20:5(6E,8Z,11Z,14Z,17Z)-OH(5)/18:2(9Z,12Z)); PA(20:5(6E,8Z,11Z,14Z,17Z)-OH(5)/18:3(6Z,9Z,12Z)); PA(20:5(6E,8Z,11Z,14Z,17Z)-OH(5)/18:3(9Z,12Z,15Z)); PA(20:5(6E,8Z,11Z,14Z,17Z)-OH(5)/18:4(6Z,9Z,12Z,15Z)); PA(20:5(6E,8Z,11Z,14Z,17Z)-OH(5)/19:0); PA(20:5(6E,8Z,11Z,14Z,17Z)-OH(5)/19:2(10Z,13Z)); PA(20:5(6E,8Z,11Z,14Z,17Z)-OH(5)/20:0); PA(20:5(6E,8Z,11Z,14Z,17Z)-OH(5)/20:1(11Z)); PA(20:5(6E,8Z,11Z,14Z,17Z)-OH(5)/20:2(11Z,14Z)); PA(20:5(6E,8Z,11Z,14Z,17Z)-OH(5)/20:3(5Z,8Z,11Z)); PA(20:5(6E,8Z,11Z,14Z,17Z)-OH(5)/20:3(8Z,11Z,14Z)); PA(20:5(6E,8Z,11Z,14Z,17Z)-OH(5)/20:4(5Z,8Z,11Z,14Z)); PA(20:5(6E,8Z,11Z,14Z,17Z)-OH(5)/20:4(8Z,11Z,14Z,17Z)); PA(20:5(6E,8Z,11Z,14Z,17Z)-OH(5)/20:5(5Z,8Z,11Z,14Z,17Z)); PA(20:5(6E,8Z,11Z,14Z,17Z)-OH(5)/21:0); PA(20:5(6E,8Z,11Z,14Z,17Z)-OH(5)/22:0); PA(20:5(6E,8Z,11Z,14Z,17Z)-OH(5)/22:1(13Z)); PA(20:5(6E,8Z,11Z,14Z,17Z)-OH(5)/22:2(13Z,16Z)); PA(20:5(6E,8Z,11Z,14Z,17Z)-OH(5)/22:4(7Z,10Z,13Z,16Z)); PA(20:5(6E,8Z,11Z,14Z,17Z)-OH(5)/22:5(4Z,7Z,10Z,13Z,16Z)); PA(20:5(6E,8Z,11Z,14Z,17Z)-OH(5)/22:5(7Z,10Z,13Z,16Z,19Z)); PA(20:5(6E,8Z,11Z,14Z,17Z)-OH(5)/22:6(4Z,7Z,10Z,13Z,16Z,19Z)); PA(20:5(6E,8Z,11Z,14Z,17Z)-OH(5)/24:0); PA(20:5(6E,8Z,11Z,14Z,17Z)-OH(5)/24:1(15Z)); PA(20:5(6E,8Z,11Z,14Z,17Z)-OH(5)/2:0); PA(20:5(6E,8Z,11Z,14Z,17Z)-OH(5)/8:0); PA(20:5(6E,8Z,11Z,14Z,17Z)-OH(5)/a-13:0); PA(20:5(6E,8Z,11Z,14Z,17Z)-OH(5)/a-15:0); PA(20:5(6E,8Z,11Z,14Z,17Z)-OH(5)/a-17:0); PA(20:5(6E,8Z,11Z,14Z,17Z)-OH(5)/a-21:0); PA(20:5(6E,8Z,11Z,14Z,17Z)-OH(5)/a-25:0); PA(20:5(6E,8Z,11Z,14Z,17Z)-OH(5)/i-12:0); PA(20:5(6E,8Z,11Z,14Z,17Z)-OH(5)/i-13:0); PA(20:5(6E,8Z,11Z,14Z,17Z)-OH(5)/i-14:0); PA(20:5(6E,8Z,11Z,14Z,17Z)-OH(5)/i-15:0); PA(20:5(6E,8Z,11Z,14Z,17Z)-OH(5)/i-16:0); PA(20:5(6E,8Z,11Z,14Z,17Z)-OH(5)/i-17:0); PA(20:5(6E,8Z,11Z,14Z,17Z)-OH(5)/i-18:0); PA(20:5(6E,8Z,11Z,14Z,17Z)-OH(5)/i-19:0); PA(20:5(6E,8Z,11Z,14Z,17Z)-OH(5)/i-20:0); PA(20:5(6E,8Z,11Z,14Z,17Z)-OH(5)/i-21:0); PA(20:5(6E,8Z,11Z,14Z,17Z)-OH(5)/i-22:0); PA(20:5(6E,8Z,11Z,14Z,17Z)-OH(5)/i-24:0); PA(20:5(6E,8Z,11Z,14Z,17Z)-OH(5)/P-16:0); PA(20:5(7Z,9Z,11E,13E,17Z)-3OH(5,6,15)/10:0); PA(20:5(7Z,9Z,11E,13E,17Z)-3OH(5,6,15)/12:0); PA(20:5(7Z,9Z,11E,13E,17Z)-3OH(5,6,15)/13:0); PA(20:5(7Z,9Z,11E,13E,17Z)-3OH(5,6,15)/14:0); PA(20:5(7Z,9Z,11E,13E,17Z)-3OH(5,6,15)/14:1(9Z)); PA(20:5(7Z,9Z,11E,13E,17Z)-3OH(5,6,15)/15:0); PA(20:5(7Z,9Z,11E,13E,17Z)-3OH(5,6,15)/16:0); PA(20:5(7Z,9Z,11E,13E,17Z)-3OH(5,6,15)/16:1(9Z)); PA(20:5(7Z,9Z,11E,13E,17Z)-3OH(5,6,15)/17:0); PA(20:5(7Z,9Z,11E,13E,17Z)-3OH(5,6,15)/18:0); PA(20:5(7Z,9Z,11E,13E,17Z)-3OH(5,6,15)/18:1(11Z)); PA(20:5(7Z,9Z,11E,13E,17Z)-3OH(5,6,15)/18:1(9Z)); PA(20:5(7Z,9Z,11E,13E,17Z)-3OH(5,6,15)/18:2(9Z,11Z)); PA(20:5(7Z,9Z,11E,13E,17Z)-3OH(5,6,15)/18:2(9Z,12Z)); PA(20:5(7Z,9Z,11E,13E,17Z)-3OH(5,6,15)/18:3(6Z,9Z,12Z)); PA(20:5(7Z,9Z,11E,13E,17Z)-3OH(5,6,15)/18:3(9Z,12Z,15Z)); PA(20:5(7Z,9Z,11E,13E,17Z)-3OH(5,6,15)/18:4(6Z,9Z,12Z,15Z)); PA(20:5(7Z,9Z,11E,13E,17Z)-3OH(5,6,15)/19:0); PA(20:5(7Z,9Z,11E,13E,17Z)-3OH(5,6,15)/19:2(10Z,13Z)); PA(20:5(7Z,9Z,11E,13E,17Z)-3OH(5,6,15)/20:0); PA(20:5(7Z,9Z,11E,13E,17Z)-3OH(5,6,15)/20:1(11Z)); PA(20:5(7Z,9Z,11E,13E,17Z)-3OH(5,6,15)/20:2(11Z,14Z)); PA(20:5(7Z,9Z,11E,13E,17Z)-3OH(5,6,15)/20:3(5Z,8Z,11Z)); PA(20:5(7Z,9Z,11E,13E,17Z)-3OH(5,6,15)/20:3(8Z,11Z,14Z)); PA(20:5(7Z,9Z,11E,13E,17Z)-3OH(5,6,15)/20:4(5Z,8Z,11Z,14Z)); PA(20:5(7Z,9Z,11E,13E,17Z)-3OH(5,6,15)/20:4(8Z,11Z,14Z,17Z)); PA(20:5(7Z,9Z,11E,13E,17Z)-3OH(5,6,15)/20:5(5Z,8Z,11Z,14Z,17Z)); PA(20:5(7Z,9Z,11E,13E,17Z)-3OH(5,6,15)/21:0); PA(20:5(7Z,9Z,11E,13E,17Z)-3OH(5,6,15)/22:0); PA(20:5(7Z,9Z,11E,13E,17Z)-3OH(5,6,15)/22:1(13Z)); PA(20:5(7Z,9Z,11E,13E,17Z)-3OH(5,6,15)/22:2(13Z,16Z)); PA(20:5(7Z,9Z,11E,13E,17Z)-3OH(5,6,15)/22:4(7Z,10Z,13Z,16Z)); PA(20:5(7Z,9Z,11E,13E,17Z)-3OH(5,6,15)/22:5(4Z,7Z,10Z,13Z,16Z)); PA(20:5(7Z,9Z,11E,13E,17Z)-3OH(5,6,15)/22:5(7Z,10Z,13Z,16Z,19Z)); PA(20:5(7Z,9Z,11E,13E,17Z)-3OH(5,6,15)/22:6(4Z,7Z,10Z,13Z,16Z,19Z)); PA(20:5(7Z,9Z,11E,13E,17Z)-3OH(5,6,15)/24:0); PA(20:5(7Z,9Z,11E,13E,17Z)-3OH(5,6,15)/24:1(15Z)); PA(20:5(7Z,9Z,11E,13E,17Z)-3OH(5,6,15)/2:0); PA(20:5(7Z,9Z,11E,13E,17Z)-3OH(5,6,15)/8:0); PA(20:5(7Z,9Z,11E,13E,17Z)-3OH(5,6,15)/a-13:0); PA(20:5(7Z,9Z,11E,13E,17Z)-3OH(5,6,15)/a-15:0); PA(20:5(7Z,9Z,11E,13E,17Z)-3OH(5,6,15)/a-17:0); PA(20:5(7Z,9Z,11E,13E,17Z)-3OH(5,6,15)/a-21:0); PA(20:5(7Z,9Z,11E,13E,17Z)-3OH(5,6,15)/a-25:0); PA(20:5(7Z,9Z,11E,13E,17Z)-3OH(5,6,15)/i-12:0); PA(20:5(7Z,9Z,11E,13E,17Z)-3OH(5,6,15)/i-13:0); PA(20:5(7Z,9Z,11E,13E,17Z)-3OH(5,6,15)/i-14:0); PA(20:5(7Z,9Z,11E,13E,17Z)-3OH(5,6,15)/i-15:0); PA(20:5(7Z,9Z,11E,13E,17Z)-3OH(5,6,15)/i-16:0); PA(20:5(7Z,9Z,11E,13E,17Z)-3OH(5,6,15)/i-17:0); PA(20:5(7Z,9Z,11E,13E,17Z)-3OH(5,6,15)/i-18:0); PA(20:5(7Z,9Z,11E,13E,17Z)-3OH(5,6,15)/i-19:0); PA(20:5(7Z,9Z,11E,13E,17Z)-3OH(5,6,15)/i-20:0); PA(20:5(7Z,9Z,11E,13E,17Z)-3OH(5,6,15)/i-21:0); PA(20:5(7Z,9Z,11E,13E,17Z)-3OH(5,6,15)/i-22:0); PA(20:5(7Z,9Z,11E,13E,17Z)-3OH(5,6,15)/i-24:0); PA(20:5(7Z,9Z,11E,13E,17Z)-3OH(5,6,15)/P-16:0); PA(21:0/10:0); PA(21:0/12:0); PA(21:0/13:0); PA(21:0/14:0); PA(21:0/15:0); PA(21:0/16:0); PA(21:0/17:0); PA(21:0/18:0); PA(21:0/18:1(12Z)-2OH(9,10)); PA(21:0/18:1(12Z)-O(9S,10R)); PA(21:0/18:1(9Z)-O(12,13)); PA(21:0/18:2(10E,12Z)+=O(9)); PA(21:0/18:2(9Z,11E)+=O(13)); PA(21:0/18:3(10,12,15)-OH(9)); PA(21:0/18:3(9,11,15)-OH(13)); PA(21:0/19:0); PA(21:0/20:0); PA(21:0/20:3(5Z,11Z,14Z)-O(8,9)); PA(21:0/20:3(5Z,8Z,11Z)-O(14R,15S)); PA(21:0/20:3(5Z,8Z,14Z)-O(11S,12R)); PA(21:0/20:3(6,8,11)-OH(5)); PA(21:0/20:3(8Z,11Z,14Z)-2OH(5,6)); PA(21:0/20:3(8Z,11Z,14Z)-O(5,6)); PA(21:0/20:4(5E,8Z,12Z,14Z)-OH(11R)); PA(21:0/20:4(5Z,7E,11Z,14Z)-OH(9)); PA(21:0/20:4(5Z,8Z,10E,14Z)-OH(12S)); PA(21:0/20:4(5Z,8Z,11Z,13E)+=O(15)); PA(21:0/20:4(5Z,8Z,11Z,13E)-OH(15S)); PA(21:0/20:4(5Z,8Z,11Z,14Z)-OH(16R)); PA(21:0/20:4(5Z,8Z,11Z,14Z)-OH(17)); PA(21:0/20:4(5Z,8Z,11Z,14Z)-OH(18R)); PA(21:0/20:4(5Z,8Z,11Z,14Z)-OH(19S)); PA(21:0/20:4(5Z,8Z,11Z,14Z)-OH(20)); PA(21:0/20:4(6E,8Z,11Z,13E)-2OH(5S,15S)); PA(21:0/20:4(6E,8Z,11Z,14Z)+=O(5)); PA(21:0/20:4(6E,8Z,11Z,14Z)-OH(5S)); PA(21:0/20:4(6Z,8E,10E,14Z)-2OH(5S,12R)); PA(21:0/20:4(7E,9E,11Z,13E)-3OH(5S,6R,15S)); PA(21:0/20:4(8Z,11Z,14Z,17Z)-2OH(5S,6R)); PA(21:0/20:5(5Z,8Z,10E,14Z,17Z)-OH(12)); PA(21:0/20:5(5Z,8Z,11Z,14Z,16E)-OH(18)); PA(21:0/20:5(5Z,8Z,11Z,14Z,16E)-OH(18R)); PA(21:0/20:5(6E,8Z,11Z,14Z,17Z)-OH(5)); PA(21:0/20:5(7Z,9Z,11E,13E,17Z)-3OH(5,6,15)); PA(21:0/21:0); PA(21:0/22:0); PA(21:0/22:5(4Z,7Z,10Z,13Z,19Z)-O(16,17)); PA(21:0/22:6(4Z,7Z,10Z,12E,16Z,19Z)-OH(14)); PA(21:0/22:6(4Z,7Z,11E,13Z,15E,19Z)-2OH(10S,17)); PA(21:0/22:6(4Z,8Z,10Z,13Z,16Z,19Z)-OH(7)); PA(21:0/22:6(5Z,7Z,10Z,13Z,16Z,19Z)-OH(4)); PA(21:0/22:6(5Z,8E,10Z,13Z,15E,19Z)-2OH(7S, 17S)); PA(21:0/5-iso PGF2VI); PA(21:0/6 keto-PGF1alpha); PA(21:0/8:0); PA(21:0/a-13:0); PA(21:0/a-15:0); PA(21:0/a-17:0); PA(21:0/a-21:0); PA(21:0/a-25:0); PA(21:0/i-12:0); PA(21:0/i-13:0); PA(21:0/i-14:0); PA(21:0/i-15:0); PA(21:0/i-16:0); PA(21:0/i-17:0); PA(21:0/i-18:0); PA(21:0/i-19:0); PA(21:0/i-20:0); PA(21:0/i-21:0); PA(21:0/i-22:0); PA(21:0/i-24:0); PA(21:0/LTE4); PA(21:0/PGD1); PA(21:0/PGD2); PA(21:0/PGE1); PA(21:0/PGE2); PA(21:0/PGF1alpha); PA(21:0/PGF2alpha); PA(21:0/PGJ2); PA(21:0/TXB2); PA(22:0/10:0); PA(22:0/12:0); PA(22:0/13:0); PA(22:0/14:0); PA(22:0/14:1(9Z)); PA(22:0/15:0); PA(22:0/16:0); PA(22:0/16:1(9Z)); PA(22:0/17:0); PA(22:0/18:0); PA(22:0/18:1(11Z)); PA(22:0/18:1(12Z)-2OH(9,10)); PA(22:0/18:1(12Z)-O(9S,10R)); PA(22:0/18:1(9Z)); PA(22:0/18:1(9Z)-O(12,13)); PA(22:0/18:2(10E,12Z)+=O(9)); PA(22:0/18:2(9Z,11E)+=O(13)); PA(22:0/18:2(9Z,12Z)); PA(22:0/18:3(10,12,15)-OH(9)); PA(22:0/18:3(6Z,9Z,12Z)); PA(22:0/18:3(9,11,15)-OH(13)); PA(22:0/18:3(9Z,12Z,15Z)); PA(22:0/18:4(6Z,9Z,12Z,15Z)); PA(22:0/19:0); PA(22:0/20:0); PA(22:0/20:1(11Z)); PA(22:0/20:2(11Z,14Z)); PA(22:0/20:3(5Z,11Z,14Z)-O(8,9)); PA(22:0/20:3(5Z,8Z,11Z)); PA(22:0/20:3(5Z,8Z,11Z)-O(14R,15S)); PA(22:0/20:3(5Z,8Z,14Z)-O(11S,12R)); PA(22:0/20:3(6,8,11)-OH(5)); PA(22:0/20:3(8Z,11Z,14Z)); PA(22:0/20:3(8Z,11Z,14Z)-2OH(5,6)); PA(22:0/20:3(8Z,11Z,14Z)-O(5,6)); PA(22:0/20:4(5E,8Z,12Z,14Z)-OH(11R)); PA(22:0/20:4(5Z,7E,11Z,14Z)-OH(9)); PA(22:0/20:4(5Z,8Z,10E,14Z)-OH(12S)); PA(22:0/20:4(5Z,8Z,11Z,13E)+=O(15)); PA(22:0/20:4(5Z,8Z,11Z,13E)-OH(15S)); PA(22:0/20:4(5Z,8Z,11Z,14Z)); PA(22:0/20:4(5Z,8Z,11Z,14Z)-OH(16R)); PA(22:0/20:4(5Z,8Z,11Z,14Z)-OH(17)); PA(22:0/20:4(5Z,8Z,11Z,14Z)-OH(18R)); PA(22:0/20:4(5Z,8Z,11Z,14Z)-OH(19S)); PA(22:0/20:4(5Z,8Z,11Z,14Z)-OH(20)); PA(22:0/20:4(6E,8Z,11Z,13E)-2OH(5S,15S)); PA(22:0/20:4(6E,8Z,11Z,14Z)+=O(5)); PA(22:0/20:4(6E,8Z,11Z,14Z)-OH(5S)); PA(22:0/20:4(6Z,8E,10E,14Z)-2OH(5S,12R)); PA(22:0/20:4(7E,9E,11Z,13E)-3OH(5S,6R,15S)); PA(22:0/20:4(8Z,11Z,14Z,17Z)); PA(22:0/20:4(8Z,11Z,14Z,17Z)-2OH(5S,6R)); PA(22:0/20:5(5Z,8Z,10E,14Z,17Z)-OH(12)); PA(22:0/20:5(5Z,8Z,11Z,14Z,16E)-OH(18)); PA(22:0/20:5(5Z,8Z,11Z,14Z,16E)-OH(18R)); PA(22:0/20:5(5Z,8Z,11Z,14Z,17Z)); PA(22:0/20:5(6E,8Z,11Z,14Z,17Z)-OH(5)); PA(22:0/20:5(7Z,9Z,11E,13E,17Z)-3OH(5,6,15)); PA(22:0/21:0); PA(22:0/22:0); PA(22:0/22:1(13Z)); PA(22:0/22:2(13Z,16Z)); PA(22:0/22:4(7Z,10Z,13Z,16Z)); PA(22:0/22:5(4Z,7Z,10Z,13Z,16Z)); PA(22:0/22:5(4Z,7Z,10Z,13Z,19Z)-O(16,17)); PA(22:0/22:5(7Z,10Z,13Z,16Z,19Z)); PA(22:0/22:6(4Z,7Z,10Z,12E,16Z,19Z)-OH(14)); PA(22:0/22:6(4Z,7Z,10Z,13E,15E,19Z)-OH(17)); PA(22:0/22:6(4Z,7Z,10Z,13Z,16Z,19Z)); PA(22:0/22:6(4Z,7Z,11E,13Z,15E,19Z)-2OH(10S,17)); PA(22:0/22:6(4Z,8Z,10Z,13Z,16Z,19Z)-OH(7)); PA(22:0/22:6(5Z,7Z,10Z,13Z,16Z,19Z)-OH(4)); PA(22:0/22:6(5Z,8E,10Z,13Z,15E,19Z)-2OH(7S, 17S)); PA(22:0/24:0); PA(22:0/24:1(15Z)); PA(22:0/5-iso PGF2VI); PA(22:0/6 keto-PGF1alpha); PA(22:0/8:0); PA(22:0/a-13:0); PA(22:0/a-15:0); PA(22:0/a-17:0); PA(22:0/a-21:0); PA(22:0/a-25:0); PA(22:0/i-12:0); PA(22:0/i-13:0); PA(22:0/i-14:0); PA(22:0/i-15:0); PA(22:0/i-16:0); PA(22:0/i-17:0); PA(22:0/i-18:0); PA(22:0/i-19:0); PA(22:0/i-20:0); PA(22:0/i-21:0); PA(22:0/i-22:0); PA(22:0/i-24:0); PA(22:0/LTE4); PA(22:0/PGD1); PA(22:0/PGD2); PA(22:0/PGE1); PA(22:0/PGE2); PA(22:0/PGF1alpha); PA(22:0/PGF2alpha); PA(22:0/PGJ2); PA(22:0/TXB2); PA(22:1(13Z)/14:0); PA(22:1(13Z)/14:1(9Z)); PA(22:1(13Z)/15:0); PA(22:1(13Z)/16:0); PA(22:1(13Z)/16:1(9Z)); PA(22:1(13Z)/18:0); PA(22:1(13Z)/18:1(11Z)); PA(22:1(13Z)/18:1(12Z)-2OH(9,10)); PA(22:1(13Z)/18:1(12Z)-O(9S,10R)); PA(22:1(13Z)/18:1(9Z)); PA(22:1(13Z)/18:1(9Z)-O(12,13)); PA(22:1(13Z)/18:2(10E,12Z)+=O(9)); PA(22:1(13Z)/18:2(9Z,11E)+=O(13)); PA(22:1(13Z)/18:2(9Z,12Z)); PA(22:1(13Z)/18:3(10,12,15)-OH(9)); PA(22:1(13Z)/18:3(6Z,9Z,12Z)); PA(22:1(13Z)/18:3(9,11,15)-OH(13)); PA(22:1(13Z)/18:3(9Z,12Z,15Z)); PA(22:1(13Z)/18:4(6Z,9Z,12Z,15Z)); PA(22:1(13Z)/19:2(10Z,13Z)); PA(22:1(13Z)/20:0); PA(22:1(13Z)/20:1(11Z)); PA(22:1(13Z)/20:2(11Z,14Z)); PA(22:1(13Z)/20:3(5Z,11Z,14Z)-O(8,9)); PA(22:1(13Z)/20:3(5Z,8Z,11Z)); PA(22:1(13Z)/20:3(5Z,8Z,11Z)-O(14R,15S)); PA(22:1(13Z)/20:3(5Z,8Z,14Z)-O(11S,12R)); PA(22:1(13Z)/20:3(6,8,11)-OH(5)); PA(22:1(13Z)/20:3(8Z,11Z,14Z)); PA(22:1(13Z)/20:3(8Z,11Z,14Z)-2OH(5,6)); PA(22:1(13Z)/20:3(8Z,11Z,14Z)-O(5,6)); PA(22:1(13Z)/20:4(5E,8Z,12Z,14Z)-OH(11R)); PA(22:1(13Z)/20:4(5Z,7E,11Z,14Z)-OH(9)); PA(22:1(13Z)/20:4(5Z,8Z,10E,14Z)-OH(12S)); PA(22:1(13Z)/20:4(5Z,8Z,11Z,13E)+=O(15)); PA(22:1(13Z)/20:4(5Z,8Z,11Z,13E)-OH(15S)); PA(22:1(13Z)/20:4(5Z,8Z,11Z,14Z)); PA(22:1(13Z)/20:4(5Z,8Z,11Z,14Z)-OH(16R)); PA(22:1(13Z)/20:4(5Z,8Z,11Z,14Z)-OH(17)); PA(22:1(13Z)/20:4(5Z,8Z,11Z,14Z)-OH(18R)); PA(22:1(13Z)/20:4(5Z,8Z,11Z,14Z)-OH(19S)); PA(22:1(13Z)/20:4(5Z,8Z,11Z,14Z)-OH(20)); PA(22:1(13Z)/20:4(6E,8Z,11Z,13E)-2OH(5S,15S)); PA(22:1(13Z)/20:4(6E,8Z,11Z,14Z)+=O(5)); PA(22:1(13Z)/20:4(6E,8Z,11Z,14Z)-OH(5S)); PA(22:1(13Z)/20:4(6Z,8E,10E,14Z)-2OH(5S,12R)); PA(22:1(13Z)/20:4(7E,9E,11Z,13E)-3OH(5S,6R,15S)); PA(22:1(13Z)/20:4(8Z,11Z,14Z,17Z)); PA(22:1(13Z)/20:4(8Z,11Z,14Z,17Z)-2OH(5S,6R)); PA(22:1(13Z)/20:5(5Z,8Z,10E,14Z,17Z)-OH(12)); PA(22:1(13Z)/20:5(5Z,8Z,11Z,14Z,16E)-OH(18)); PA(22:1(13Z)/20:5(5Z,8Z,11Z,14Z,16E)-OH(18R)); PA(22:1(13Z)/20:5(5Z,8Z,11Z,14Z,17Z)); PA(22:1(13Z)/20:5(6E,8Z,11Z,14Z,17Z)-OH(5)); PA(22:1(13Z)/20:5(7Z,9Z,11E,13E,17Z)-3OH(5,6,15)); PA(22:1(13Z)/22:0); PA(22:1(13Z)/22:1(13Z)); PA(22:1(13Z)/22:2(13Z,16Z)); PA(22:1(13Z)/22:4(7Z,10Z,13Z,16Z)); PA(22:1(13Z)/22:5(4Z,7Z,10Z,13Z,16Z)); PA(22:1(13Z)/22:5(4Z,7Z,10Z,13Z,19Z)-O(16,17)); PA(22:1(13Z)/22:5(7Z,10Z,13Z,16Z,19Z)); PA(22:1(13Z)/22:6(4Z,7Z,10Z,12E,16Z,19Z)-OH(14)); PA(22:1(13Z)/22:6(4Z,7Z,10Z,13E,15E,19Z)-OH(17)); PA(22:1(13Z)/22:6(4Z,7Z,10Z,13Z,16Z,19Z)); PA(22:1(13Z)/22:6(4Z,7Z,11E,13Z,15E,19Z)-2OH(10S,17)); PA(22:1(13Z)/22:6(4Z,8Z,10Z,13Z,16Z,19Z)-OH(7)); PA(22:1(13Z)/22:6(5Z,7Z,10Z,13Z,16Z,19Z)-OH(4)); PA(22:1(13Z)/22:6(5Z,8E,10Z,13Z,15E,19Z)-2OH(7S, 17S)); PA(22:1(13Z)/24:0); PA(22:1(13Z)/24:1(15Z)); PA(22:1(13Z)/5-iso PGF2VI); PA(22:1(13Z)/6 keto-PGF1alpha); PA(22:1(13Z)/LTE4); PA(22:1(13Z)/PGD1); PA(22:1(13Z)/PGD2); PA(22:1(13Z)/PGE1); PA(22:1(13Z)/PGE2); PA(22:1(13Z)/PGF1alpha); PA(22:1(13Z)/PGF2alpha); PA(22:1(13Z)/PGJ2); PA(22:1(13Z)/TXB2); PA(22:2(13Z,16Z)/14:0); PA(22:2(13Z,16Z)/14:1(9Z)); PA(22:2(13Z,16Z)/15:0); PA(22:2(13Z,16Z)/16:0); PA(22:2(13Z,16Z)/16:1(9Z)); PA(22:2(13Z,16Z)/18:0); PA(22:2(13Z,16Z)/18:1(11Z)); PA(22:2(13Z,16Z)/18:1(12Z)-2OH(9,10)); PA(22:2(13Z,16Z)/18:1(12Z)-O(9S,10R)); PA(22:2(13Z,16Z)/18:1(9Z)); PA(22:2(13Z,16Z)/18:1(9Z)-O(12,13)); PA(22:2(13Z,16Z)/18:2(10E,12Z)+=O(9)); PA(22:2(13Z,16Z)/18:2(9Z,11E)+=O(13)); PA(22:2(13Z,16Z)/18:2(9Z,12Z)); PA(22:2(13Z,16Z)/18:3(10,12,15)-OH(9)); PA(22:2(13Z,16Z)/18:3(6Z,9Z,12Z)); PA(22:2(13Z,16Z)/18:3(9,11,15)-OH(13)); PA(22:2(13Z,16Z)/18:3(9Z,12Z,15Z)); PA(22:2(13Z,16Z)/18:4(6Z,9Z,12Z,15Z)); PA(22:2(13Z,16Z)/20:0); PA(22:2(13Z,16Z)/20:1(11Z)); PA(22:2(13Z,16Z)/20:2(11Z,14Z)); PA(22:2(13Z,16Z)/20:3(5Z,11Z,14Z)-O(8,9)); PA(22:2(13Z,16Z)/20:3(5Z,8Z,11Z)); PA(22:2(13Z,16Z)/20:3(5Z,8Z,11Z)-O(14R,15S)); PA(22:2(13Z,16Z)/20:3(5Z,8Z,14Z)-O(11S,12R)); PA(22:2(13Z,16Z)/20:3(6,8,11)-OH(5)); PA(22:2(13Z,16Z)/20:3(8Z,11Z,14Z)); PA(22:2(13Z,16Z)/20:3(8Z,11Z,14Z)-2OH(5,6)); PA(22:2(13Z,16Z)/20:3(8Z,11Z,14Z)-O(5,6)); PA(22:2(13Z,16Z)/20:4(5E,8Z,12Z,14Z)-OH(11R)); PA(22:2(13Z,16Z)/20:4(5Z,7E,11Z,14Z)-OH(9)); PA(22:2(13Z,16Z)/20:4(5Z,8Z,10E,14Z)-OH(12S)); PA(22:2(13Z,16Z)/20:4(5Z,8Z,11Z,13E)+=O(15)); PA(22:2(13Z,16Z)/20:4(5Z,8Z,11Z,13E)-OH(15S)); PA(22:2(13Z,16Z)/20:4(5Z,8Z,11Z,14Z)); PA(22:2(13Z,16Z)/20:4(5Z,8Z,11Z,14Z)-OH(16R)); PA(22:2(13Z,16Z)/20:4(5Z,8Z,11Z,14Z)-OH(17)); PA(22:2(13Z,16Z)/20:4(5Z,8Z,11Z,14Z)-OH(18R)); PA(22:2(13Z,16Z)/20:4(5Z,8Z,11Z,14Z)-OH(19S)); PA(22:2(13Z,16Z)/20:4(5Z,8Z,11Z,14Z)-OH(20)); PA(22:2(13Z,16Z)/20:4(6E,8Z,11Z,13E)-2OH(5S,15S)); PA(22:2(13Z,16Z)/20:4(6E,8Z,11Z,14Z)+=O(5)); PA(22:2(13Z,16Z)/20:4(6E,8Z,11Z,14Z)-OH(5S)); PA(22:2(13Z,16Z)/20:4(6Z,8E,10E,14Z)-2OH(5S,12R)); PA(22:2(13Z,16Z)/20:4(7E,9E,11Z,13E)-3OH(5S,6R,15S)); PA(22:2(13Z,16Z)/20:4(8Z,11Z,14Z,17Z)); PA(22:2(13Z,16Z)/20:4(8Z,11Z,14Z,17Z)-2OH(5S,6R)); PA(22:2(13Z,16Z)/20:5(5Z,8Z,10E,14Z,17Z)-OH(12)); PA(22:2(13Z,16Z)/20:5(5Z,8Z,11Z,14Z,16E)-OH(18)); PA(22:2(13Z,16Z)/20:5(5Z,8Z,11Z,14Z,16E)-OH(18R)); PA(22:2(13Z,16Z)/20:5(5Z,8Z,11Z,14Z,17Z)); PA(22:2(13Z,16Z)/20:5(6E,8Z,11Z,14Z,17Z)-OH(5)); PA(22:2(13Z,16Z)/20:5(7Z,9Z,11E,13E,17Z)-3OH(5,6,15)); PA(22:2(13Z,16Z)/22:0); PA(22:2(13Z,16Z)/22:1(13Z)); PA(22:2(13Z,16Z)/22:2(13Z,16Z)); PA(22:2(13Z,16Z)/22:4(7Z,10Z,13Z,16Z)); PA(22:2(13Z,16Z)/22:5(4Z,7Z,10Z,13Z,16Z)); PA(22:2(13Z,16Z)/22:5(4Z,7Z,10Z,13Z,19Z)-O(16,17)); PA(22:2(13Z,16Z)/22:5(7Z,10Z,13Z,16Z,19Z)); PA(22:2(13Z,16Z)/22:6(4Z,7Z,10Z,12E,16Z,19Z)-OH(14)); PA(22:2(13Z,16Z)/22:6(4Z,7Z,10Z,13E,15E,19Z)-OH(17)); PA(22:2(13Z,16Z)/22:6(4Z,7Z,10Z,13Z,16Z,19Z)); PA(22:2(13Z,16Z)/22:6(4Z,7Z,11E,13Z,15E,19Z)-2OH(10S,17)); PA(22:2(13Z,16Z)/22:6(4Z,8Z,10Z,13Z,16Z,19Z)-OH(7)); PA(22:2(13Z,16Z)/22:6(5Z,7Z,10Z,13Z,16Z,19Z)-OH(4)); PA(22:2(13Z,16Z)/22:6(5Z,8E,10Z,13Z,15E,19Z)-2OH(7S, 17S)); PA(22:2(13Z,16Z)/24:0); PA(22:2(13Z,16Z)/24:1(15Z)); PA(22:2(13Z,16Z)/5-iso PGF2VI); PA(22:2(13Z,16Z)/6 keto-PGF1alpha); PA(22:2(13Z,16Z)/LTE4); PA(22:2(13Z,16Z)/PGD1); PA(22:2(13Z,16Z)/PGD2); PA(22:2(13Z,16Z)/PGE1); PA(22:2(13Z,16Z)/PGE2); PA(22:2(13Z,16Z)/PGF1alpha); PA(22:2(13Z,16Z)/PGF2alpha); PA(22:2(13Z,16Z)/PGJ2); PA(22:2(13Z,16Z)/TXB2); PA(22:4(7Z,10Z,13Z,16Z)/14:0); PA(22:4(7Z,10Z,13Z,16Z)/14:1(9Z)); PA(22:4(7Z,10Z,13Z,16Z)/15:0); PA(22:4(7Z,10Z,13Z,16Z)/16:0); PA(22:4(7Z,10Z,13Z,16Z)/16:1(9Z)); PA(22:4(7Z,10Z,13Z,16Z)/18:0); PA(22:4(7Z,10Z,13Z,16Z)/18:1(11Z)); PA(22:4(7Z,10Z,13Z,16Z)/18:1(12Z)-2OH(9,10)); PA(22:4(7Z,10Z,13Z,16Z)/18:1(12Z)-O(9S,10R)); PA(22:4(7Z,10Z,13Z,16Z)/18:1(9Z)); PA(22:4(7Z,10Z,13Z,16Z)/18:1(9Z)-O(12,13)); PA(22:4(7Z,10Z,13Z,16Z)/18:2(10E,12Z)+=O(9)); PA(22:4(7Z,10Z,13Z,16Z)/18:2(9Z,11E)+=O(13)); PA(22:4(7Z,10Z,13Z,16Z)/18:2(9Z,12Z)); PA(22:4(7Z,10Z,13Z,16Z)/18:3(10,12,15)-OH(9)); PA(22:4(7Z,10Z,13Z,16Z)/18:3(6Z,9Z,12Z)); PA(22:4(7Z,10Z,13Z,16Z)/18:3(9,11,15)-OH(13)); PA(22:4(7Z,10Z,13Z,16Z)/18:3(9Z,12Z,15Z)); PA(22:4(7Z,10Z,13Z,16Z)/18:4(6Z,9Z,12Z,15Z)); PA(22:4(7Z,10Z,13Z,16Z)/20:0); PA(22:4(7Z,10Z,13Z,16Z)/20:1(11Z)); PA(22:4(7Z,10Z,13Z,16Z)/20:2(11Z,14Z)); PA(22:4(7Z,10Z,13Z,16Z)/20:3(5Z,11Z,14Z)-O(8,9)); PA(22:4(7Z,10Z,13Z,16Z)/20:3(5Z,8Z,11Z)); PA(22:4(7Z,10Z,13Z,16Z)/20:3(5Z,8Z,11Z)-O(14R,15S)); PA(22:4(7Z,10Z,13Z,16Z)/20:3(5Z,8Z,14Z)-O(11S,12R)); PA(22:4(7Z,10Z,13Z,16Z)/20:3(6,8,11)-OH(5)); PA(22:4(7Z,10Z,13Z,16Z)/20:3(8Z,11Z,14Z)); PA(22:4(7Z,10Z,13Z,16Z)/20:3(8Z,11Z,14Z)-2OH(5,6)); PA(22:4(7Z,10Z,13Z,16Z)/20:3(8Z,11Z,14Z)-O(5,6)); PA(22:4(7Z,10Z,13Z,16Z)/20:4(5E,8Z,12Z,14Z)-OH(11R)); PA(22:4(7Z,10Z,13Z,16Z)/20:4(5Z,7E,11Z,14Z)-OH(9)); PA(22:4(7Z,10Z,13Z,16Z)/20:4(5Z,8Z,10E,14Z)-OH(12S)); PA(22:4(7Z,10Z,13Z,16Z)/20:4(5Z,8Z,11Z,13E)+=O(15)); PA(22:4(7Z,10Z,13Z,16Z)/20:4(5Z,8Z,11Z,13E)-OH(15S))